Urea cycle in Lactobacillus casei ATCC 334
Subsystem of AGORA 1.03 Lactobacillus casei ATCC 334, a genome-scale metabolic model of Lactobacillus casei ATCC 334. It holds 3 reactions and 3 genes.

1. Acetylornithine deacetylase, reversible
   N(2)-acetyl-L-ornithine + H2O <=> acetate + Ornithine  (cytosol)
   Genes: 321967.8.peg.1131 or 321967.8.peg.1759

2. Ornithine Decarboxylase, EC 4.1.1.17
   H+ + Ornithine => CO2 + Putrescine  (cytosol)
   Genes: 321967.8.peg.1621

3. L-Glutamate 5-Semialdehyde Dehydratase (Spontaneous)
   L-Glutamate 5-semialdehyde => 1-Pyrroline-5-carboxylate + H2O + H+  (cytosol)